# Cardiolipin Biosynthesis CL(22:6(4Z,7Z,10Z,13Z,16Z,19Z)/20:3(5Z,8Z,11Z)/18:2(9Z,12Z)/18:1(9Z)) (SMP0072632, PW073648)

Organism: Mus musculus
Category: Metabolic

## Steps
1. NADH + Dihydroxyacetone phosphate + Hydrogen Ion => NAD + Glycerol 3-phosphate; catalysed by Glycerol-3-phosphate dehydrogenase [NAD(+)], cytoplasmic (Gpd1)
2. Docosahexaenoyl-CoA + Glycerol 3-phosphate => Coenzyme A + LPA(22:6(4Z,7Z,10Z,13Z,16Z,19Z)/0:0); catalysed by Glycerol-3-phosphate acyltransferase 1, mitochondrial (Gpam)
3. Meadoyl-CoA + LPA(22:6(4Z,7Z,10Z,13Z,16Z,19Z)/0:0) => Coenzyme A + PA(22:6(4Z,7Z,10Z,13Z,16Z,19Z)/20:3(5Z,8Z,11Z)); catalysed by 1-acyl-sn-glycerol-3-phosphate acyltransferase epsilon (Agpat5)
4. Transport: PA(22:6(4Z,7Z,10Z,13Z,16Z,19Z)/20:3(5Z,8Z,11Z)) [Mitochondrial Outer Membrane] => PA(22:6(4Z,7Z,10Z,13Z,16Z,19Z)/20:3(5Z,8Z,11Z)) [Mitochondrial Inner Membrane]
5. Cytidine triphosphate + PA(22:6(4Z,7Z,10Z,13Z,16Z,19Z)/20:3(5Z,8Z,11Z)) => CDP-DG(22:6(4Z,7Z,10Z,13Z,16Z,19Z)/20:3(5Z,8Z,11Z)) + Pyrophosphate; catalysed by Phosphatidate cytidylyltransferase 2 (Cds2); EC 2.7.7.41
6. CDP-DG(22:6(4Z,7Z,10Z,13Z,16Z,19Z)/20:3(5Z,8Z,11Z)) + Glycerol 3-phosphate => Cytidine monophosphate + PGP(22:6(4Z,7Z,10Z,13Z,16Z,19Z)/20:3(5Z,8Z,11Z)); catalysed by CDP-diacylglycerol--glycerol-3-phosphate 3-phosphatidyltransferase, mitochondrial (Pgs1); EC 2.7.8.5
7. Water + PGP(22:6(4Z,7Z,10Z,13Z,16Z,19Z)/20:3(5Z,8Z,11Z)) => PG(22:6(4Z,7Z,10Z,13Z,16Z,19Z)/20:3(5Z,8Z,11Z)) + Phosphate; catalysed by Phosphatidylglycerophosphatase and protein-tyrosine phosphatase 1 (Ptpmt1)
8. PG(22:6(4Z,7Z,10Z,13Z,16Z,19Z)/20:3(5Z,8Z,11Z)) + CDP-DG(18:2(9Z,12Z)/18:1(9Z)) => Cytidine monophosphate + CL(22:6(4Z,7Z,10Z,13Z,16Z,19Z)/20:3(5Z,8Z,11Z)/18:2(9Z,12Z)/18:1(9Z)); catalysed by Cardiolipin synthase (CMP-forming) (Crls1)

## Linked pathways
Glycolysis via Dihydroxyacetone phosphate

## Proteins
Glycerol-3-phosphate acyltransferase 1, mitochondrial (Gpam, Q61586); Phosphatidylglycerophosphatase and protein-tyrosine phosphatase 1 (Ptpmt1, Q66GT5); CDP-diacylglycerol--glycerol-3-phosphate 3-phosphatidyltransferase, mitochondrial (Pgs1, Q8BHF7); Phosphatidate cytidylyltransferase 2 (Cds2, Q99L43); 1-acyl-sn-glycerol-3-phosphate acyltransferase epsilon (Agpat5, Q9D1E8); Cardiolipin synthase (CMP-forming) (Crls1, Q80ZM8); Glycerol-3-phosphate dehydrogenase [NAD(+)], cytoplasmic (Gpd1, P13707)

## Metabolites
CDP-DG(18:2(9Z,12Z)/18:1(9Z)); CDP-DG(22:6(4Z,7Z,10Z,13Z,16Z,19Z)/20:3(5Z,8Z,11Z)); CL(22:6(4Z,7Z,10Z,13Z,16Z,19Z)/20:3(5Z,8Z,11Z)/18:2(9Z,12Z)/18:1(9Z)); Coenzyme A; Cytidine monophosphate; Cytidine triphosphate; Dihydroxyacetone phosphate; Docosahexaenoyl-CoA; Glycerol 3-phosphate; Hydrogen Ion; LPA(22:6(4Z,7Z,10Z,13Z,16Z,19Z)/0:0); Meadoyl-CoA; NAD; NADH; PA(22:6(4Z,7Z,10Z,13Z,16Z,19Z)/20:3(5Z,8Z,11Z)); PG(22:6(4Z,7Z,10Z,13Z,16Z,19Z)/20:3(5Z,8Z,11Z)); PGP(22:6(4Z,7Z,10Z,13Z,16Z,19Z)/20:3(5Z,8Z,11Z)); Phosphate; Pyrophosphate; Water

## Summary
Cardiolipin (CL) is an important component of the inner mitochondrial membrane where it constitutes about 20% of the total lipid composition. It is essential for the optimal function of numerous enzymes that are involved in mitochondrial energy metabolism (Wikipedia). Cardiolipin biosynthesis occurs mainly in the mitochondria, but there also exists an alternative synthesis route for CDP-diacylglycerol that takes place in the endoplasmic reticulum. This second route may supplement this pathway. All membrane-localized enzymes are coloured dark green in the image. First, dihydroxyacetone phosphate (or glycerone phosphate) from glycolysis is used by the cytosolic enzyme glycerol-3-phosphate dehydrogenase [NAD(+)] to synthesize sn-glycerol 3-phosphate. Second, the mitochondrial outer membrane enzyme glycerol-3-phosphate acyltransferase esterifies an acyl-group to the sn-1 position of sn-glycerol 3-phosphate to form 1-acyl-sn-glycerol 3-phosphate (lysophosphatidic acid or LPA). Third, the enzyme 1-acyl-sn-glycerol-3-phosphate acyltransferase converts LPA into phosphatidic acid (PA or 1,2-diacyl-sn-glycerol 3-phosphate) by esterifying an acyl-group to the sn-2 position of the glycerol backbone. PA is then transferred to the inner mitochondrial membrane to continue cardiolipin synthesis. Fourth, magnesium-dependent phosphatidate cytidylyltransferase catalyzes the conversion of PA into CDP-diacylglycerol. Fifth, CDP-diacylglycerol--glycerol-3-phosphate 3-phosphatidyltransferase synthesizes phosphatidylglycerophosphate (PGP). Sixth, phosphatidylglycerophosphatase and protein-tyrosine phosphatase dephosphorylates PGP to form phosphatidylglycerol (PG). Last, cardiolipin synthase catalyzes the synthesis of cardiolipin by transferring a phosphatidyl group from a second CDP-diacylglycerol to PG. It requires a divalent metal cation cofactor.